Drug metabolism - cytochrome P450 in Burkholderia multivorans
Subsystem of 87883.148 (emmamglass/ProbioticsAndWomensHealth), a genome-scale metabolic model of Burkholderia multivorans. It holds 5 reactions and 37 genes.
The model file names no subsystems; reactions are grouped by the subsystem or pathway that their identifiers have in BiGG, VMH, KEGG or MetaCyc, so a group may be only a fragment of its pathway.
Identifiers like bmul:NP80_3072 are KEGG genes, often of other species, which seem to stand in for this genome's matching genes.

1. 4-Glutathionyl Cyclophosphamide Hydrolase, EC 2.5.1.18
   Aldophosphamide + GSH <-> 4-Glutathionyl cyclophosphamide + H2O  (cytosol)
   Genes: bmul:NP80_3072 or cthe:Chro_0852 or mrm:A7982_02346 or thi:THI_2919 or rei:IE4771_CH02449 or rsy:RSUY_14130 or bmul:NP80_3066 or dja:HY57_09920 or sjp:SJA_C1-19860 or bmul:NP80_3227 or bmul:NP80_3684 or hsi:BOX17_13615 or rbd:ALSL_1589 or bmul:NP80_3151 or bmk:DM80_976 or hoh:Hoch_1299 or bmul:NP80_3608 or abs:AZOBR_p1130155 or bmul:NP80_3938 or bmul:NP80_2347 or bmul:NP80_3979 or bbt:BBta_6889 or bmul:NP80_3218

2. 2-phenyl-1,3-propanediol monocarbamate:NAD+ oxidoreductase, EC 1.1.1.1
   2-Phenyl-1,3-propanediol monocarbamate + NAD <-> 3-Carbamoyl-2-phenylpropionaldehyde + NADH + H+  (cytosol)
   Genes: rpa:RPA2018 or sli:Slin_4200 or bmul:NP80_1832 or paj:PAJ_1939 or dhd:Dhaf_4212 or bic:LMTR13_15780 or bxe:Bxe_B2518 or bxe:Bxe_C1266 or bmk:DM80_2361 or brl:BZG35_12830 or reh:H16_B1699 or bxe:Bxe_B2357 or bmu:Bmul_4573

3. 4-hydroxy-5-phenyltetrahydro-1,3-oxazin-2-one:NAD+ oxidoreductase, EC 1.1.1.1
   4-Hydroxy-5-phenyltetrahydro-1,3-oxazin-2-one + NAD -> 5-Phenyl-1,3-oxazinane-2,4-dione + NADH + H+  (cytosol)
   Genes: rpa:RPA2018 or sli:Slin_4200 or bmul:NP80_1832 or paj:PAJ_1939 or dhd:Dhaf_4212 or bic:LMTR13_15780 or bxe:Bxe_B2518 or bxe:Bxe_C1266 or bmk:DM80_2361 or brl:BZG35_12830 or reh:H16_B1699 or bxe:Bxe_B2357 or bmu:Bmul_4573

4. alcophosphamide:NAD+ oxidoreductase, EC 1.1.1.1
   NADH + H+ + Aldophosphamide <-> Alcophosphamide + NAD  (cytosol)
   Genes: rpa:RPA2018 or sli:Slin_4200 or bmul:NP80_1832 or paj:PAJ_1939 or dhd:Dhaf_4212 or bic:LMTR13_15780 or bxe:Bxe_B2518 or bxe:Bxe_C1266 or bmk:DM80_2361 or brl:BZG35_12830 or reh:H16_B1699 or bxe:Bxe_B2357 or bmu:Bmul_4573

5. tamoxifen,NADPH:oxygen oxidoreductase (N-oxide-forming), EC 1.14.13.8
   Tamoxifen + NADPH + O2 <-> Tamoxifen N-oxide + H2O + NADP  (cytosol)
   Genes: mcht:MCHIJ_44400